Purine metabolism in an organism or community that the file does not name
Subsystem of SRR9206455.asm1 (Gibbons-Lab/2021_microbiome_course_data), a genome-scale metabolic model of an organism or community that the file does not name. It holds 8 reactions and 5 genes.
The model file names no subsystems; reactions are grouped by the subsystem or pathway that their identifiers have in BiGG, VMH, KEGG or MetaCyc, so a group may be only a fragment of its pathway.

- DGDP + H+ + Phosphoenolpyruvate → DGTP + Pyruvate in the cytosol. DGTP:pyruvate 2-O-phosphotransferase, cytosol (EC 2.7.1.40), encoded by k141_15_57.
- Allantoin [extracellular space] + H+ [extracellular space] → Allantoin [cytosol] + H+ [cytosol]. Allantoin transport in via proton symport, no gene assigned.
- ADP + ATP + 4 H+ → P1,P3-Bis(5-adenosyl) triphosphate + Diphosphate in the cytosol. AP3S, encoded by k141_46_406.
- H2O + P1,P3-Bis(5-adenosyl) triphosphate → ADP + AMP + 5 H+ in the cytosol. TPHAP, no gene assigned.
- ATP + Deoxyguanosine → ADP + DGMP + H+ in the cytosol. Deoxyguanosine kinase (EC 2.7.1.113, 2.7.1.145, 2.7.1.74), encoded by k141_15_38 or k141_58_64.
- ATP + GTP + 6 H+ → AMP + PppGpp in the cytosol. GDPDPKE, encoded by k141_58_30.
- H2O + PppGpp → GTP + 7 H+ + Diphosphate in the cytosol. PPGPPDPE, encoded by k141_58_30.
- DADP + H+ + Phosphoenolpyruvate → DATP + Pyruvate in the cytosol. DATP:pyruvate O2-phosphotransferase Purine metabolism EC:2.7.1.40, encoded by k141_15_57.

Genes: k141_15_57, k141_46_406, k141_15_38, k141_58_64, k141_58_30